One subsystem of AGORA2 Escherichia coli Envira 10 1, a genome-scale metabolic model of Escherichia coli Envira 10 1, version 2.01: 32 reactions and 37 genes.

1. acyl-CoA dehydrogenase (Isobutiryl-CoA), EC 1.3.8.1
   2 isobutyryl-CoA(4-) + O2 -> 2 2-Methylprop-2-enoyl-CoA + 2 H2O  (cytosol)
   Genes: ECENVIRA101_RS04000

2. (2S)-alpha-Leucine 2,3-aminomutase
   L-leucine <-> (3R)-beta-Leucine  (cytosol)
   Genes: ECENVIRA101_RS15600

3. dihydroxy-acid dehydratase (2,3-dihydroxy-3-methylbutanoate), EC 4.2.1.9
   (R)-2,3-Dihydroxy-3-methylbutanoate -> 3-methyl-2-oxobutanoate + H2O  (cytosol)
   Genes: 1115998.3.4936.peg

4. 3-methyl-2-oxobutanoate synthase, EC 2.3.3.13, 4.1.3.12
   3-Carboxy-3-hydroxy-4-methylpentanoate + CoA + H+ <-> 3-methyl-2-oxobutanoate + Acetyl-CoA + H2O  (cytosol)
   Genes: 1115998.3.535.peg

5. Valine Transaminase, EC 2.6.1.42, 2.6.1.6
   2-Oxoglutarate + L-valine <-> 3-methyl-2-oxobutanoate + L-glutamate  (cytosol)
   Genes: 1115998.3.4935_18.peg

6. Valine-pyruvate aminotransferase, reversible, EC 2.6.1.66
   Pyruvate + L-valine <-> 3-methyl-2-oxobutanoate + L-alanine  (cytosol)
   Genes: 1115998.3.4657.peg

7. Isoleucine Transaminase, EC 2.6.1.42
   2-Oxoglutarate + L-isoleucine <-> 3-methyl-2-oxopentanoate + L-glutamate  (cytosol)
   Genes: 1115998.3.4935_18.peg

8. 2-oxoisovalerate dehydrogenase (acylating; 3-methyl-2-oxopentanoate), EC 1.2.1.25
   3-methyl-2-oxopentanoate + CoA + NAD+ -> 2-methylbutanoyl-CoA(4-) + CO2 + NADH  (cytosol)

9. (S)-2-methylbutanoyl-CoA:oxygen 2,3-oxidoreductase, EC 1.3.8.1
   2 2-methylbutanoyl-CoA(4-) + O2 -> 2 2-methylcrotonoyl-CoA(4-) + 2 H2O  (cytosol)
   Genes: ECENVIRA101_RS04000

10. Leucine Transaminase, EC 2.6.1.42, 2.6.1.6, 2.6.1.67
   2-Oxoglutarate + L-leucine <-> 4-methyl-2-oxopentanoate + L-glutamate  (cytosol)
   Genes: 1115998.3.4935_18.peg

11. 2-oxoisovalerate dehydrogenase (acylating; 4-methyl-2-oxopentaoate), EC 1.2.1.25
   4-methyl-2-oxopentanoate + CoA + NAD+ <-> CO2 + Isovaleryl-CoA + NADH  (cytosol)

12. 3 hydroxyisobutyrate dehydrogenase, EC 1.1.1.31
   3-hydroxy-2-methylpropanoate + NAD+ -> 2-methyl-3-oxopropanoate + H+ + NADH  (cytosol)
   Genes: ECENVIRA101_RS16190 or ECENVIRA101_RS25025

13. (2R,3S)-3-methylmalate:NAD+ oxidoreductase
   D-erythro-3-Methylmalate + NAD+ -> 2-Oxobutanoate + CO2 + NADH  (cytosol)
   Genes: 1115998.3.534.peg

14. (S)-2-Aceto-2-hydroxybutanoate pyruvate-lyase (carboxylating), EC 2.2.1.6
   2-Oxobutanoate + Hydroxy ethyl Thiamin diphosphate <-> (S)-2-Aceto-2-hydroxybutanoate + Thiamine diphosphate  (cytosol)
   Genes: 1115998.3.4833_7.peg or 1115998.3.4834_6.peg or 1115998.3.4933_6.peg or 1115998.3.4934_7.peg or 1115998.3.540_6.peg or 1115998.3.541_7.peg

15. (S)-2-Aceto-2-hydroxybutanoate isomerase, EC 1.1.1.86, 5.4.99.3
   (S)-2-Aceto-2-hydroxybutanoate <-> (R)-3-Hydroxy-3-methyl-2-oxopentanoate  (cytosol)
   Genes: (WP_000024951.1 or ECENVIRA101_RS24660) or (ECENVIRA101_RS24660 or WP_000024951.1)

16. (R)-2,3-Dihydroxy-3-methylpentanoate:NADP+ oxidoreductase, EC 1.1.1.86
   (R)-2,3-Dihydroxy-3-methylpentanoate + NADP+ <-> (R)-3-Hydroxy-3-methyl-2-oxopentanoate + H+ + NADPH  (cytosol)
   Genes: (ECENVIRA101_RS24660 or WP_000024951.1) or (WP_000024951.1 or ECENVIRA101_RS24660)

17. ketol-acid reductoisomerase (2-Acetolactate), EC 1.1.1.86
   (S)-2-Aceto-2-hydroxybutanoate + H+ + NADPH <-> (R)-2,3-Dihydroxy-3-methylpentanoate + NADP+  (cytosol)
   Genes: 1115998.3.4939.peg

18. Dihydroxy-acid dehydratase (2,3-dihydroxy-3-methylpentanoate), EC 4.2.1.9
   (R)-2,3-Dihydroxy-3-methylpentanoate -> 3-methyl-2-oxopentanoate + H2O  (cytosol)
   Genes: 1115998.3.4936.peg

19. pyruvatethiamin diphosphate acetaldehydetransferase, EC 2.2.1.6
   H+ + Pyruvate + Thiamine diphosphate -> CO2 + Hydroxy ethyl Thiamin diphosphate  (cytosol)
   Genes: ((ECENVIRA101_RS02600 or ECENVIRA101_RS24090 or ECENVIRA101_RS24630) and (ECENVIRA101_RS02605 or WP_001252744.1 or ECENVIRA101_RS24635 or ECENVIRA101_RS24085)) or (ECENVIRA101_RS02785 or WP_000003820.1) or (WP_000754468.1 or WP_000168480.1)

20. 2-Acetolactate pyruvate-lyase (carboxylating), EC 2.2.1.6
   (S)-2-Acetolactate + Thiamine diphosphate <-> Hydroxy ethyl Thiamin diphosphate + Pyruvate  (cytosol)
   Genes: 1115998.3.4833_7.peg or 1115998.3.4834_6.peg or 1115998.3.4933_6.peg or 1115998.3.4934_7.peg or 1115998.3.540_6.peg or 1115998.3.541_7.peg

21. acetolactate synthase, EC 2.2.1.6
   H+ + 2 Pyruvate -> (S)-2-Acetolactate + CO2  (cytosol)
   Genes: WP_000754468.1 or WP_000168480.1

22. (S)-2-Acetolactate isomerase, EC 5.4.99.3, 1.1.1.86
   (S)-2-Acetolactate <-> 2-Oxo-3-hydroxyisovalerate  (cytosol)
   Genes: 1115998.3.4939.peg

23. ketol-acid reductoisomerase (2,3-dihydroxy-3-methylbutanoate), EC 1.1.1.86
   (R)-2,3-Dihydroxy-3-methylbutanoate + NADP+ <-> 2-Oxo-3-hydroxyisovalerate + H+ + NADPH  (cytosol)
   Genes: 1115998.3.4939.peg

24. ketol-acid reductoisomerase (2,3-dihydroxy-3-methylbutanoate), EC 1.1.1.86
   (R)-2,3-Dihydroxy-3-methylbutanoate + NADP+ <-> (S)-2-Acetolactate + H+ + NADPH  (cytosol)
   Genes: 1115998.3.4939.peg

25. Lipoamide synthase, EC 1.2.4.1
   S-Acetyldihydrolipoamide + Thiamine diphosphate -> Hydroxy ethyl Thiamin diphosphate + lipoamide  (cytosol)
   Genes: WP_000003820.1 or ECENVIRA101_RS02785

26. 3-isopropylmalate dehydrogenase (EC 1.1.1.85)
   3-Carboxy-2-hydroxy-4-methylpentanoate + NAD+ <-> 3-Carboxy-4-methyl-2-oxopentanoate + H+ + NADH  (cytosol)
   Genes: 1115998.3.534.peg

27. 2-Oxo-4-methyl-3-carboxypentanoate decarboxylation, EC 1.1.1.85
   3-Carboxy-4-methyl-2-oxopentanoate + H+ -> 4-methyl-2-oxopentanoate + CO2  (cytosol)

28. 3-isopropylmalate dehydratase, EC 4.2.1.33
   3-Carboxy-2-hydroxy-4-methylpentanoate <-> 2-Isopropylmaleate + H2O  (cytosol)
   Genes: 1115998.3.532_16.peg or 1115998.3.533_15.peg

29. 2-isopropylmalate hydratase, EC 4.2.1.33
   2-Isopropylmaleate + H2O <-> 3-Carboxy-3-hydroxy-4-methylpentanoate  (cytosol)
   Genes: 1115998.3.532_16.peg or 1115998.3.533_15.peg

30. 2-Methylacetyl-CoA thiolase, EC 2.3.1.16
   2-methylacetoacetyl-CoA(4-) + CoA -> Acetyl-CoA + Propanoyl-CoA  (cytosol)
   Genes: ECENVIRA101_RS25020 or ECENVIRA101_RS16195 or WP_000438729.1 or WP_000531954.1

31. Methylmalonyl Coenzyme A Decarboxylase, EC 4.1.1.9
   H+ + (S)-methylmalonyl-CoA(5-) -> CO2 + Propanoyl-CoA  (cytosol)
   Genes: ECENVIRA101_RS19110 or WP_000122080.1

32. (2R,3S)-2-methylmalyl-CoA hydro-lyase (2-methylfumaryl-CoA-forming)
   L-erythro-3-Methylmalyl-CoA <-> H2O + H+ + Mesaconyl-CoA  (cytosol)
   Genes: ECENVIRA101_RS16190 or ECENVIRA101_RS25025

Genes: ECENVIRA101_RS24660, WP_000024951.1, 1115998.3.535.peg, 1115998.3.4833_7.peg, 1115998.3.4834_6.peg, 1115998.3.4933_6.peg, 1115998.3.4934_7.peg, 1115998.3.540_6.peg, 1115998.3.541_7.peg, WP_000754468.1, WP_000168480.1, ECENVIRA101_RS02600, ECENVIRA101_RS24090, ECENVIRA101_RS24630, ECENVIRA101_RS02605, WP_001252744.1, ECENVIRA101_RS24635, ECENVIRA101_RS24085, ECENVIRA101_RS02785, WP_000003820.1, ECENVIRA101_RS04000, 1115998.3.4939.peg, ECENVIRA101_RS15600, 1115998.3.4936.peg, ECENVIRA101_RS16190, ECENVIRA101_RS25025, 1115998.3.4935_18.peg, 1115998.3.534.peg, 1115998.3.532_16.peg, 1115998.3.533_15.peg, ECENVIRA101_RS25020, ECENVIRA101_RS16195, WP_000438729.1, WP_000531954.1, ECENVIRA101_RS19110, WP_000122080.1, 1115998.3.4657.peg

Subsystem: Valine, leucine, and isoleucine metabolism